One subsystem of AGORA2 Bifidobacterium bifidum LMG 13195, a genome-scale metabolic model of Bifidobacterium bifidum LMG 13195, version 2.01: 8 reactions and 12 genes.

1. Erythrose 4-phosphate dehydrogenase, EC 1.2.1.72
   D-Erythrose 4-phosphate + H2O + NAD+ ⇌ 4-Phospho-D-erythronate + 2 H+ + NADH  (cytosol)
   Genes: 1207542.3.1184.peg
   MetaNetX MNXR1822

2. Erythronate 4-phosphate (4per) dehydrogenase, EC 1.1.1.290
   4-Phospho-D-erythronate + NAD+ ⇌ H+ + NADH + 2-Oxo-3-hydroxy-4-phosphobutanoate  (cytosol)
   Genes: 1207542.3.1912_4.peg or 1207542.3.596_4.peg
   MetaNetX MNXR4160

3. O-Phospho-4-hydroxy-L-threonine:2-oxoglutarate aminotransferase, EC 2.6.1.52
   L-glutamate + 2-Oxo-3-hydroxy-4-phosphobutanoate ⇌ 2-Oxoglutarate + O-Phospho-4-hydroxy-L-threonine  (cytosol)
   Genes: 1207542.3.1932.peg
   MetaNetX MNXR32039

4. 4-Hydroxy-L-threonine synthase, EC 4.2.3.1
   H2O + O-Phospho-4-hydroxy-L-threonine → 4-Hydroxy-L-threonine + phosphate  (cytosol)
   Genes: LMG13195_RS08325 or WP_003818113.1
   MetaNetX MNXR239

5. Pyridoxine biosynthesis glutamine amidotransferase, EC 2.4.2.-
   Glyceraldehyde 3-phosphate + L-glutamine + D-ribulose 5-phosphate(2-) → L-glutamate + 3 H2O + H+ + phosphate + Pyridoxal 5-phosphate  (cytosol)
   Genes: LMG13195_RS04315 or LMG13195_RS04310
   MetaNetX MNXR79873

6. Pyridoxamine Kinase, EC 2.7.1.35
   ATP + Pyridoxamine → ADP + H+ + Pyridoxamine 5-phosphate  (cytosol)
   Genes: LMG13195_RS08745 or (WP_003815383.1 or LMG13195_RS03665)
   Rhea 25107; KEGG R02493; MetaNetX MNXR103357

7. Pyridoxal Kinase, EC 2.7.1.35
   ATP + Pyridoxal → ADP + H+ + Pyridoxal 5-phosphate  (cytosol)
   Genes: 1207542.3.1589_11.peg
   Rhea 10227; KEGG R00174; MetaNetX MNXR103361

8. Pyridoxine Kinase, EC 2.7.1.35
   ATP + Pyridoxine → ADP + H+ + Pyridoxine 5-phosphate  (cytosol)
   Genes: LMG13195_RS08745 or (WP_003815383.1 or LMG13195_RS03665)
   Rhea 25111; KEGG R01909; MetaNetX MNXR103362

Subsystem: Vitamin B6 metabolism